Citrate cycle (TCA cycle) in an organism or community that the file does not name
Subsystem of bin31_SPAdes_re-assembly_contigs.fa_assembly.RAST.mdl (vicru93/Community-scale-metabolic-modelling-in-AD), a genome-scale metabolic model of an organism or community that the file does not name. It holds 5 reactions and 15 genes.
The model file names no subsystems; reactions are grouped by the subsystem or pathway that their identifiers have in BiGG, VMH, KEGG or MetaCyc, so a group may be only a fragment of its pathway.

reaction | equation | compartment | EC | gene rule | PMID
Pyruvate:carbon-dioxide ligase (ADP-forming) | ATP + Pyruvate + H2CO3 ⇌ ADP + Phosphate + Oxaloacetate + H+ | cytosol | 6.4.1.1 | bin31_SPAdes_re-assembly_contigs.fa_assembly.RAST.CDS.866 | -
Succinate:CoA ligase (ADP-forming) | ATP + CoA + Succinate ⇌ ADP + Phosphate + Succinyl-CoA | cytosol | 6.2.1.5 | bin31_SPAdes_re-assembly_contigs.fa_assembly.RAST.CDS.2308 and bin31_SPAdes_re-assembly_contigs.fa_assembly.RAST.CDS.189 and bin31_SPAdes_re-assembly_contigs.fa_assembly.RAST.CDS.188_mRNA and bin31_SPAdes_re-assembly_contigs.fa_assembly.RAST.CDS.188 and bin31_SPAdes_re-assembly_contigs.fa_assembly.RAST.CDS.189_mRNA and bin31_SPAdes_re-assembly_contigs.fa_assembly.RAST.CDS.2308_mRNA | -
Isocitrate:NADP+ oxidoreductase (decarboxylating) | NADP + Isocitrate ⇌ NADPH + H+ + Oxalosuccinate | cytosol | 1.1.1.42 | bin31_SPAdes_re-assembly_contigs.fa_assembly.RAST.CDS.247_mRNA and bin31_SPAdes_re-assembly_contigs.fa_assembly.RAST.CDS.247 | -
oxalosuccinate carboxy-lyase (2-oxoglutarate-forming) | H+ + Oxalosuccinate → CO2 + 2-Oxoglutarate | cytosol | 1.1.1.42, 4.1.1.- | bin31_SPAdes_re-assembly_contigs.fa_assembly.RAST.CDS.247_mRNA and bin31_SPAdes_re-assembly_contigs.fa_assembly.RAST.CDS.247 | -
2-oxoglutarate:ferredoxin oxidoreductase (decarboxylating) | CoA + 2-Oxoglutarate + 2 Oxidizedferredoxin → CO2 + H+ + Succinyl-CoA + 2 Reducedferredoxin | cytosol | 1.2.7.3 | bin31_SPAdes_re-assembly_contigs.fa_assembly.RAST.CDS.998 and bin31_SPAdes_re-assembly_contigs.fa_assembly.RAST.CDS.666 and bin31_SPAdes_re-assembly_contigs.fa_assembly.RAST.CDS.667 and bin31_SPAdes_re-assembly_contigs.fa_assembly.RAST.CDS.996 and bin31_SPAdes_re-assembly_contigs.fa_assembly.RAST.CDS.997 and bin31_SPAdes_re-assembly_contigs.fa_assembly.RAST.CDS.999 | -